Shewanella_amazonensis_SB2B_SEED_model (yw595/SEED): genome-scale metabolic model of Shewanella amazonensis SB2B
File Seed326297.7.xml in the GitHub repository yw595/SEED.

The model has 1253 reactions, 1150 metabolites and 760 genes. Metabolites by compartment: cytosol 975, extracellular 175.

Subsystems (reactions, genes):
- Reactions with no subsystem: 618, 257
- Exchange and demand reactions: 88, 0
- pyrimidine conversions: 29, 16
- Fatty Acid Biosynthesis FASII: 27, 13
- Purine conversions: 26, 16
- Folate Biosynthesis: 19, 15
- Methionine Biosynthesis: 17, 14
- Branched-Chain Amino Acid Biosynthesis: 15, 12
- KDO2-Lipid A biosynthesis: 14, 14
- TCA Cycle: 14, 13
- Heme and Siroheme Biosynthesis: 13, 11
- De Novo Purine Biosynthesis: 12, 12
- Glutamine, Glutamate, Aspartate and Asparagine Biosynthesis: 10, 14
- Leucine Degradation and HMG-CoA Metabolism: 10, 15
- Histidine Biosynthesis: 9, 7
- Tryptophan synthesis: 9, 7
- Coenzyme A Biosynthesis: 9, 8
- Arginine Biosynthesis: 8, 9
- Isoleucine degradation: 8, 14
- Mevalonate Branch of Isoprenoid Biosynthesis: 8, 6
- NAD and NADP cofactor biosynthesis global: 8, 8
- Pterin biosynthesis: 8, 4
- Riboflavin, FMN and FAD metabolism: 8, 6
- Valine degradation: 8, 14
- n-Phenylalkanoic acid degradation: 8, 10
- Formaldehyde assimilation: Ribulose monophosphate pathway: 8, 7
- Arginine and Ornithine Degradation: 7, 10
- Common Pathway For Synthesis of Aromatic Compounds (DAHP synthase to chorismate): 7, 11
- Pyridoxin (Vitamin B6) Biosynthesis: 7, 8
- Glycerol and Glycerol-3-phosphate Uptake and Utilization: 7, 6
- Ubiquinone Biosynthesis: 7, 8
- Lysine Biosynthesis DAP Pathway: 7, 8
- Menaquinone and Phylloquinone Biosynthesis: 7, 7
- Proline, 4-hydroxyproline uptake and utilization: 6, 4
- Glycolysis and Gluconeogenesis: 6, 7
- Methylcitrate cycle: 6, 5
- Inorganic Sulfur Assimilation: 6, 9
- Pyruvate metabolism I: anaplerotic reactions, PEP: 6, 8
- Pentose phosphate pathway: 5, 4
- Sialic Acid Metabolism: 5, 6
- Pyruvate metabolism II: acetyl-CoA, acetogenesis from pyruvate: 5, 9
- Polyamine Metabolism: 5, 7
- Cobalamin synthesis: 5, 5
- Deoxyribose and Deoxynucleoside Catabolism: 5, 3
- Pyruvate Alanine Serine Interconversions: 5, 4
- Thiamin biosynthesis: 5, 3
- Fermentations: Mixed acid: 4, 4
- Coenzyme B12 biosynthesis: 4, 2
- Proline Synthesis: 4, 3
- LOS core oligosaccharide biosynthesis: 4, 3
- Biotin biosynthesis: 4, 4
- Histidine Degradation: 4, 4
- Threonine and Homoserine Biosynthesis: 4, 6
- MLST: 4, 3
- dTDP-rhamnose synthesis: 3, 5
- Chitin and N-acetylglucosamine utilization: 3, 3
- Inositol catabolism: 3, 3
- Aromatic amino acid degradation: 3, 3
- Isoprenoid Biosynthesis: 3, 2
- Serine Biosynthesis: 3, 5
- Glycine cleavage system: 3, 4
- Fermentations: Lactate: 3, 2
- Glycerolipid and Glycerophospholipid Metabolism in Bacteria: 3, 5
- Macromolecule biosynthesis: 3, 107
- Threonine degradation: 2, 2
- Acetyl-CoA fermentation to Butyrate: 2, 3
- Siderophore enterobactin biosynthesis and ferric enterbactin transport: 2, 3
- Butanol Biosynthesis: 2, 5
- Methylglyoxal Metabolism: 2, 2
- Protection from Reactive Oxygen Species: 2, 5
- Phenylalanine and Tyrosine Branches from Chorismate: 2, 1
- Threonine anaerobic catabolism gene cluster: 2, 2
- Glyoxylate bypass: 2, 2
- Alanine biosynthesis: 2, 2
- Sucrose Metabolism: 2, 2
- Carotenoids: 2, 2
- Lactose and Galactose Uptake and Utilization: 2, 2
- One-carbon metabolism by tetrahydropterines: 2, 2
- Glutathione synthesis: 2, 2
- Serine-glyoxylate cycle: 2, 3
- CMP-N-acetylneuraminate Biosynthesis: 1, 2
- Methicillin resistance in Staphylococci: 1, 1
- Protein Acetylation and Deacetylation in Bacteria: 1, 1
- Biphenyl Degradation: 1, 1
- Di-Inositol-Phosphate biosynthesis: 1, 1
- Sucrose utilization: 1, 1
- Calvin-Benson cycle: 1, 1
- Lipid A-Ara4N pathway ( Polymyxin resistance ): 1, 1
- Glu-tRNA(Gln) transamidation: 1, 1
- Glycolate, glyoxylate interconversions: 1, 1
- Chorismate Synthesis: 1, 2
- tRNA modification Archaea Henri: 1, 1
- Methionine Salvage: 1, 1
- Teichoic and lipoteichoic acids biosynthesis: 1, 1
- D-ribose utilization: 1, 1
- Beta-Glucoside Metabolism: 1, 1
- Nudix proteins (nucleoside triphosphate hydrolases): 1, 2
- N-linked Glycosylation in Bacteria: 1, 2
- Maltose and Maltodextrin Utilization: 1, 3
- Phenylalanine synthesis: 1, 1
- Catechol branch of beta-ketoadipate pathway: 1, 1
- Mannose Metabolism: 1, 1
- Propanediol utilization: 1, 1
- tRNA processing: 1, 9
- Succinate dehydrogenase: 1, 7
- D-galactarate, D-glucarate and D-glycerate catabolism: 1, 1
- Entner-Doudoroff Pathway: 1, 1
- Terminal cytochrome C oxidases: 1, 6
- Glyoxylate Synthesis: 1, 1

Biomass reaction Biomass: 34.7965 H2O + 40.1701 ATP + 0.00556904 NAD + 0.00556904 NADP + 0.00556904 CoA + 0.00556904 FAD + 0.00556904 Pyridoxal phosphate + 0.00556904 S-Adenosyl-L-methionine + 0.256013 L-Glutamate + 0.00556904 Mn2+ + 0.595803 Glycine + 0.00556904 Zn2+ + 0.500058 L-Alanine + 0.209101 GTP + 0.333546 L-Lysine + 0.234679 L-Aspartate + 0.00556904 Sulfate + 0.288275 L-Arginine + 0.129877 CTP + 0.256013 L-Glutamine + 0.209702 L-Serine + 0.00556904 Cu2+ + 0.149341 L-Methionine + 0.140267 UTP + 0.00556904 Ca2+ + 0.0551573 L-Tryptophan + 0.180562 L-Phenylalanine + 0.134251 L-Tyrosine + 0.0889802 L-Cysteine + 0.00556904 Cl- + 0.438657 L-Leucine + 0.010904 dATP + 0.0926226 L-Histidine + 0.215426 L-Proline + 0.234679 L-Asparagine + 0.00556904 Co2+ + 0.411598 L-Valine + 0.246647 L-Threonine + 0.00556904 Calomide + 0.00556904 K+ + 0.00556904 Riboflavin + 0.0125891 dGTP + 0.00556904 Mg_Mg + 0.00556904 Spermidine + 0.282551 L-Isoleucine + 0.0125891 dCTP + 0.010904 TTP + 0.0290879 Bactoprenyl diphosphate + 0.00556904 Fe2+ + 0.00556904 fe3 + 0.00556904 ACP + 0.00556904 2-Demethylmenaquinone 8 + 0.0290879 core oligosaccharide lipid A + 0.00556904 Menaquinone 8 + 0.010648 phosphatidylethanolamine dioctadecanoyl + 0.010648 Phosphatidylglycerol dioctadecanoyl + 0.0290879 Peptidoglycan polymer (n subunits) + 0.010648 Diisoheptadecanoylphosphatidylethanolamine + 0.010648 Dianteisoheptadecanoylphosphatidylethanolamine + 0.010648 Diisoheptadecanoylphosphatidylglycerol + 0.010648 Dianteisoheptadecanoylphosphatidylglycerol + 0.010648 Stearoylcardiolipin (B. subtilis) + 0.010648 Isoheptadecanoylcardiolipin (B. subtilis) + 0.010648 Anteisoheptadecanoylcardiolipin (B. subtilis) + Protein biosynthesis + DNA replication + RNA transcription => 40 ADP + 39.9944 Phosphate + 0.602397 PPi + 40 H+ + 0.00556904 Dimethylbenzimidazole + 0.00556904 Cobinamide + Biomass + 0.00556904 apo-ACP + 0.0290879 Peptidoglycan polymer (n-1 subunits)